Path2Models BMID000000140849: Biotin metabolism
Organism: Alicyclobacillus acidocaldarius (strain Tc-4-1)
11 reactions and 11 genes.
The model assigns no subsystems; reactions are grouped by the KEGG pathway of their KEGG reaction, so a group may be only a fragment of its pathway. Arrows are two-way because the pipeline did not curate directions.

1. Biotinyl-5'-AMP:apo-[carboxylase] ligase (AMP-forming) (MNXR48741_i), EC 6.3.4.10, 6.3.4.11, 6.3.4.15, 6.3.4.9
   H(+) + AMP + Holo-[carboxylase] <-> biotinyl-5'-AMP + Apo-[carboxylase]  (intracellular)
   Genes: TC41_1549

2. biotin:CoA ligase (AMP-forming) (MNXR934_i), EC 6.2.1.11, 6.3.4.10, 6.3.4.11, 6.3.4.15, 6.3.4.9
   H(+) + ATP + biotin <-> diphosphate(3-) + biotinyl-5'-AMP  (intracellular)
   Genes: TC41_1549

3. dethiobiotin:sulfur sulfurtransferase (MNXR59220_i), EC 2.8.1.6
   2 H(+) + dethiobiotin(1-) + 2 S-adenosyl-L-methionine + 2 e(-) + a sulfur acceptor <-> biotin + 2 5'-deoxyadenosine + 2 L-methionine zwitterion  (intracellular)
   Genes: TC41_3197

4. 3-hydroxyglutaryl-[acp]-methyl-ester:NADP+ oxidoreductase (MNXR61368_i), EC 1.1.1.100
   H(+) + NADPH + 3-Ketoglutaryl-[acp] methyl ester <-> NADP(+) + 3-Hydroxyglutaryl-[acp] methyl ester  (intracellular)
   Genes: TC41_0186 or TC41_0198 or TC41_1190 or TC41_1272 or TC41_2187 or TC41_2311

5. 3-hydroxyglutaryl-[acp]-methyl-ester hydro-lyase (MNXR61369_i), EC 4.2.1.59
   H2O + Enoylglutaryl-[acp] methyl ester <-> 3-Hydroxyglutaryl-[acp] methyl ester  (intracellular)
   Genes: TC41_3079

6. glutaryl-[acp]-methyl-ester:NADP+ oxidoreductase (MNXR61370_i), EC 1.3.1.10
   H(+) + NADPH + Enoylglutaryl-[acp] methyl ester <-> NADP(+) + Glutaryl-[acp] methyl ester  (intracellular)
   Genes: TC41_0991

7. glutaryl-[acp]-methyl-ester:malonyl-[acyl-carrier protein] C-acyltransferase (decarboxylating) (MNXR61371_i), EC 2.3.1.179, 2.3.1.41
   CO(2) + holo-[acyl-carrier protein] + 3-Ketopimeloyl-[acp] methyl ester <-> carboxyacetyl-[acyl-carrier protein] + Glutaryl-[acp] methyl ester  (intracellular)
   Genes: TC41_1274

8. malonyl-[acyl-carrier protein]-methyl-ester:malonyl-[acyl-carrier protein] C-acyltransferase (MNXR61367_i), EC 2.3.1.179, 2.3.1.41
   CO(2) + holo-[acyl-carrier protein] + 3-Ketoglutaryl-[acp] methyl ester <-> carboxyacetyl-[acyl-carrier protein] + Malonyl-[acp] methyl ester  (intracellular)
   Genes: TC41_1274

9. 3-hydroxypimeloyl-[acp]-methyl-ester:NADP+ oxidoreductase (MNXR61372_i), EC 1.1.1.100
   H(+) + NADPH + 3-Ketopimeloyl-[acp] methyl ester <-> NADP(+) + 3-Hydroxypimeloyl-[acp] methyl ester  (intracellular)
   Genes: TC41_0186 or TC41_0198 or TC41_1190 or TC41_1272 or TC41_2187 or TC41_2311

10. 3-hydroxypimeloyl-[acp]-methyl-ester hydro-lyase (MNXR61373_i), EC 4.2.1.59
   H2O + Enoylpimeloyl-[acp] methyl ester <-> 3-Hydroxypimeloyl-[acp] methyl ester  (intracellular)
   Genes: TC41_3079

11. pimelyl-[acyl-carrier protein]-methyl-ester:NADP+ oxidoreductase (MNXR61374_i), EC 1.3.1.10
   H(+) + NADPH + Enoylpimeloyl-[acp] methyl ester <-> Pimelyl-[acyl-carrier protein] methyl ester + NADP(+)  (intracellular)
   Genes: TC41_0991

Genes: TC41_1549, TC41_3197, TC41_0186, TC41_0198, TC41_1190, TC41_1272, TC41_2187, TC41_2311, TC41_3079, TC41_0991, TC41_1274